One subsystem of Lactobacillus plantarum strain FlyG20.2.6 (Tjmoutinho/Lactobacillus), a genome-scale metabolic model of Lactiplantibacillus plantarum: 16 reactions and 21 genes.
The model file names no subsystems; reactions are grouped by the subsystem or pathway that their identifiers have in BiGG, VMH, KEGG or MetaCyc, so a group may be only a fragment of its pathway.

1. UDPglucose 4-epimerase, EC 5.1.3.2
   UDP-glucose <-> UDP-galactose  (cytosol)
   Genes: 1590_._609_._peg_._1069 or 1590_._609_._peg_._1540 or 1590_._609_._peg_._2552

2. UDP-D-galactopyranose furanomutase, EC 5.4.99.9
   UDP-galactose <-> UDP-D-galacto-1,4-furanose  (cytosol)
   Genes: 1590_._609_._peg_._2019 or 1590_._609_._peg_._2084

3. UTP:alpha-D-galactose-1-phosphate uridylyltransferase, EC 2.7.7.10
   UTP + D-Galactose 1-phosphate <-> PPi + UDP-galactose  (cytosol)
   Genes: 1590_._609_._peg_._1810 or 1590_._609_._peg_._2551

4. D-Galactose 6-phosphate ketol-isomerase, EC 5.3.1.26
   6-Phospho-D-galactose <-> D-Tagatose 6-phosphate  (cytosol)
   Genes: 1590_._609_._peg_._2625

5. UTP:D-Tagatose 6-phosphate 1-phosphotransferase, EC 2.7.1.11
   UTP + D-Tagatose 6-phosphate <-> UDP + H+ + D-Tagatose 1,6-biphosphate  (cytosol)
   Genes: 1590_._609_._peg_._1348 or 1590_._609_._peg_._3268

6. CTP:D-Tagatose 6-phosphate 1-phosphotransferase, EC 2.7.1.11
   CTP + D-Tagatose 6-phosphate <-> H+ + CDP + D-Tagatose 1,6-biphosphate  (cytosol)
   Genes: 1590_._609_._peg_._1348 or 1590_._609_._peg_._3268

7. ATP:D-tagatose-6-phosphate 1-phosphotransferase, EC 2.7.1.11, 2.7.1.144, 2.7.1.56
   ATP + D-Tagatose 6-phosphate <-> ADP + H+ + D-Tagatose 1,6-biphosphate  (cytosol)
   Genes: (1590_._609_._peg_._1549 or 1590_._609_._peg_._1550) or 1590_._609_._peg_._1727 or (1590_._609_._peg_._1348 or 1590_._609_._peg_._3268) or 1590_._609_._peg_._2553

8. ITP:D-Tagatose 6-phosphate 1-phosphotransferase, EC 2.7.1.11
   ITP + D-Tagatose 6-phosphate <-> H+ + IDP + D-Tagatose 1,6-biphosphate  (cytosol)
   Genes: 1590_._609_._peg_._1348 or 1590_._609_._peg_._3268

9. Galactitol-1-phosphate:NAD oxidoreductase, EC 1.1.1.-, 1.1.1.251
   NAD + Galactitol 1-phosphate <-> NADH + H+ + D-Tagatose 6-phosphate  (cytosol)
   Genes: 1590_._609_._peg_._2617 or 1590_._609_._peg_._2617

10. a-galactosidase (stachyose), EC 3.2.1.22
   H2O + Stachyose -> Galactose + Melitose  (cytosol)
   Genes: 1590_._609_._peg_._2556

11. melibiose galactohydrolase, EC 3.2.1.22
   H2O + Melibiose <-> D-Glucose + Galactose  (cytosol)
   Genes: 1590_._609_._peg_._2556

12. ATP:D-galactose 1-phosphotransferase, EC 2.7.1.6
   ATP + Galactose <-> ADP + H+ + D-Galactose 1-phosphate  (cytosol)
   Genes: 1590_._609_._peg_._2553

13. Raffinose galactohydrolase, EC 3.2.1.22
   H2O + Melitose -> Sucrose + Galactose  (cytosol)
   Genes: 1590_._609_._peg_._2556

14. sucrose glucohydrolase, EC 3.2.1.10, 3.2.1.20, 3.2.1.48
   H2O + Sucrose -> D-Glucose + D-Fructose  (cytosol)
   Genes: (1590_._609_._peg_._450 or 1590_._609_._peg_._465 or 1590_._609_._peg_._468) or 1590_._609_._peg_._243

15. 2-dehydro-3-deoxy-D-galactonate-6-phosphate D-glyceraldehyde-3-phosphate-lyase (pyruvate-forming), EC 4.1.2.21, 4.1.2.55
   2-Dehydro-3-deoxy-D-galactonate 6-phosphate <-> Pyruvate + Glyceraldehyde3-phosphate  (cytosol)
   Genes: 1590_._609_._peg_._2664

16. rxn03838, EC 3.2.1.22
   H2O + Manninotriose -> Galactose + Melibiose  (cytosol)
   Genes: 1590_._609_._peg_._2556

Subsystem: Galactose metabolism